One subsystem of BiGGr 562_61711, a genome-scale metabolic model of Escherichia coli (genome 562.61711): 9 reactions and 9 genes.
The model file names no subsystems; reactions are grouped by the subsystem or pathway that their identifiers have in BiGG, VMH, KEGG or MetaCyc, so a group may be only a fragment of its pathway.

- cytidine + GTP(4-) -> cytidine 5'-monophosphate(2-) + GDP(3-) + hydron in the cytosol. cytidine kinase (GTP), encoded by GDFGGECI_00870. Rhea 28162.
- 2'-deoxyuridine + phosphate <-> 2-deoxy-alpha-D-ribose 1-phosphate(2-) + uracil in the cytosol. deoxyuridine phosphorylase, encoded by GDFGGECI_03423 or GDFGGECI_03425. Rhea 22824.
- 2'-deoxyadenosine + phosphate <-> 2-deoxy-alpha-D-ribose 1-phosphate(2-) + adenine in the cytosol. purine-nucleoside phosphorylase (Deoxyadenosine), encoded by GDFGGECI_03425. Rhea 27742.
- ATP(4-) + uridine -> ADP(3-) + hydron + uridine 5'-monophosphate(2-) in the cytosol. uridine kinase (ATP:Uridine), encoded by GDFGGECI_00870. Rhea 16825.
- GTP(4-) + H2O -> guanosine 5'-monophosphate(2-) + hydron + diphosphate(3-) in the cytosol. Nucleoside triphosphate pyrophosphorylase (gtp), encoded by GDFGGECI_03545 or GDFGGECI_01513. Rhea 29391.
- ADP-D-ribose(2-) + H2O -> adenosine 5'-monophosphate(2-) + 2 hydron + D-ribofuranose 5-phosphate(2-) in the cytosol. ADPribose diphosphatase, encoded by GDFGGECI_02183 or GDFGGECI_01836. Rhea 10412.
- H2O + ITP(4-) -> hydron + IMP(2-) + diphosphate(3-) in the cytosol. Nucleoside triphosphate pyrophosphorylase (itp), encoded by GDFGGECI_01701. Rhea 29399.
- H2O + XTP(4-) -> hydron + diphosphate(3-) + 5'-xanthylate(2-) in the cytosol. Nucleoside triphosphate pyrophosphorylase (xtp), encoded by GDFGGECI_01701. Rhea 28610.
- ATP(4-) + pyridoxaminium(1+) -> ADP(3-) + hydron + pyridoxamine 5'-phosphate(1-) in the cytosol. pyridoxamine kinase, encoded by GDFGGECI_01208. Rhea 25104.

Genes: GDFGGECI_00870, GDFGGECI_03423, GDFGGECI_03425, GDFGGECI_03545, GDFGGECI_01513, GDFGGECI_02183, GDFGGECI_01836, GDFGGECI_01701, GDFGGECI_01208

Subsystem: Nucleotide Metabolism